# Pyruvate metabolism - Leifsonia xyli subsp. cynodontis DSM 46306
KEGG pathway lxy00620
Organism: Leifsonia xyli subsp. cynodontis DSM 46306 (Prokaryotes > Bacteria > Actinomycetota > Leifsonia)
The steps and any description are KEGG's general ones. This genome's genes are matched to them by orthology.
Class: Metabolism > Carbohydrate metabolism

## Pyruvate oxidation, pyruvate => acetyl-CoA (module M00307, complete in this genome)
(1) Pyruvate + Thiamin diphosphate => 2-(alpha-Hydroxyethyl)thiamine diphosphate. Pyruvate + Thiamin diphosphate <=> 2-(alpha-Hydroxyethyl)thiamine diphosphate + CO2 (R00014, EC 1.2.4.1). Catalysed by pyruvate dehydrogenase E1 component: O159_13720.
(2) 2-(alpha-Hydroxyethyl)thiamine diphosphate + Enzyme N6-(lipoyl)lysine <=> [Dihydrolipoyllysine-residue acetyltransferase] S-acetyldihydrolipoyllysine + Thiamin diphosphate (R03270, EC 1.2.4.1). Catalysed by pyruvate dehydrogenase E1 component: O159_13720.
(3) [Dihydrolipoyllysine-residue acetyltransferase] S-acetyldihydrolipoyllysine <=> Acetyl-CoA + Enzyme N6-(dihydrolipoyl)lysine. Acetyl-CoA + Enzyme N6-(dihydrolipoyl)lysine <=> CoA + [Dihydrolipoyllysine-residue acetyltransferase] S-acetyldihydrolipoyllysine (R02569, EC 2.3.1.12). Catalysed by pyruvate dehydrogenase E2 component (dihydrolipoyllysine-residue acetyltransferase): O159_15760.
- Alternative to steps 1-3: Pyruvate => Acetyl-CoA. Pyruvate + CoA + NAD+ <=> Acetyl-CoA + CO2 + NADH + H+ (R00209, EC 1.2.1.104). Catalysed by pyruvate dehydrogenase E1 component: O159_13720; dihydrolipoyl dehydrogenase: O159_15750; pyruvate dehydrogenase E2 component (dihydrolipoyllysine-residue acetyltransferase): O159_15760.
(4) Enzyme N6-(dihydrolipoyl)lysine <=> Enzyme N6-(lipoyl)lysine. Enzyme N6-(dihydrolipoyl)lysine + NAD+ <=> Enzyme N6-(lipoyl)lysine + NADH + H+ (R07618, EC 1.8.1.4). Catalysed by dihydrolipoyl dehydrogenase: O159_15750.

## Phosphate acetyltransferase-acetate kinase pathway, acetyl-CoA => acetate (module M00579, complete in this genome)
(1) Acetyl-CoA <=> Acetyl phosphate. Acetyl-CoA + Orthophosphate <=> CoA + Acetyl phosphate (R00230, EC 2.3.1.8). Catalysed by phosphate acetyltransferase: O159_24010.
(2) Acetyl phosphate <=> Acetate. ATP + Acetate <=> ADP + Acetyl phosphate (R00315, EC 2.7.2.1). Catalysed by acetate kinase: O159_24000.

## Further reactions
- Phosphoenolpyruvate => Pyruvate. ATP + Pyruvate <=> ADP + Phosphoenolpyruvate (R00200, EC 2.7.1.40). Catalysed by pyruvate kinase: O159_12430.
- Acetate <=> Acetyl adenylate. ATP + Acetate <=> Diphosphate + Acetyl adenylate (R00316, EC 6.2.1.1). Catalysed by acetyl-CoA synthetase: O159_23720.
- Acetyl adenylate <=> Acetyl-CoA. Acetyl adenylate + CoA <=> AMP + Acetyl-CoA (R00236, EC 6.2.1.1). Catalysed by acetyl-CoA synthetase: O159_23720.
- Acetyl-CoA => Acetoacetyl-CoA. 2 Acetyl-CoA <=> CoA + Acetoacetyl-CoA (R00238, EC 2.3.1.9). Catalysed by acetyl-CoA C-acetyltransferase: O159_03730.
- Pyruvate => Oxaloacetate. ATP + Pyruvate + HCO3- <=> ADP + Orthophosphate + Oxaloacetate (R00344, EC 6.4.1.1). Catalysed by pyruvate carboxylase: O159_16500.
- Acetyl-CoA => Malonyl-CoA. ATP + Acetyl-CoA + HCO3- <=> ADP + Orthophosphate + Malonyl-CoA (R00742, EC 6.4.1.2). Catalysed by acetyl-CoA/propionyl-CoA/long-chain acyl-CoA carboxylase, biotin carboxylase, biotin carboxyl carrier protein: O159_04810.
- Acetyl-CoA => alpha-Isopropylmalate. alpha-Isopropylmalate + CoA <=> Acetyl-CoA + 3-Methyl-2-oxobutanoic acid + H2O (R01213, EC 2.3.3.13). Catalysed by 2-isopropylmalate synthase: O159_14100.
- (R)-Lactate => Pyruvate. (R)-Lactate + Acceptor <=> Pyruvate + Reduced acceptor (R00297, EC 1.1.99.6). Catalysed by D-lactate dehydrogenase: O159_07380.
- Phosphoenolpyruvate => Pyruvate. Nucleoside triphosphate + Pyruvate <=> NDP + Phosphoenolpyruvate (R02320, EC 2.7.1.40). Catalysed by pyruvate kinase: O159_12430.
- Oxaloacetate <=> Phosphoenolpyruvate. GTP + Oxaloacetate <=> GDP + Phosphoenolpyruvate + CO2 (R00431, EC 4.1.1.32). Catalysed by phosphoenolpyruvate carboxykinase (GTP): O159_04360.
- Oxaloacetate <=> Phosphoenolpyruvate. ITP + Oxaloacetate <=> IDP + Phosphoenolpyruvate + CO2 (R00726, EC 4.1.1.32). Catalysed by phosphoenolpyruvate carboxykinase (GTP): O159_04360.
- (S)-Malate <=> Fumarate. (S)-Malate <=> Fumarate + H2O (R01082, EC 4.2.1.2). Catalysed by fumarate hydratase, class II: O159_19280.
- (S)-Malate <=> Oxaloacetate. (S)-Malate + FAD <=> Oxaloacetate + FADH2 (R01257, EC 1.1.5.4). Catalysed by malate dehydrogenase (quinone): O159_23890.
- Acetaldehyde <=> Acetate. Acetaldehyde + NAD+ + H2O <=> Acetate + NADH + H+ (R00710, EC 1.2.1.3). Catalysed by aldehyde dehydrogenase (NAD+): O159_07860.
- Acetaldehyde <=> Acetate. Acetaldehyde + NADP+ + H2O <=> Acetate + NADPH + H+ (R00711, EC 1.2.1.-). Catalysed by aldehyde dehydrogenase: O159_09580.
- Ethanol <=> Acetaldehyde. Ethanol + NAD+ <=> Acetaldehyde + NADH + H+ (R00754, EC 1.1.1.1). Catalysed by alcohol dehydrogenase, propanol-preferring: O159_09470, O159_09660.
- (R)-S-Lactoylglutathione => (R)-Lactate. (R)-S-Lactoylglutathione + H2O <=> Glutathione + (R)-Lactate (R01736, EC 3.1.2.6). Catalysed by hydroxyacylglutathione hydrolase: O159_14960.

## Modules complete in this genome
- Phosphate acetyltransferase-acetate kinase pathway, acetyl-CoA => acetate (M00579)
- Pyruvate oxidation, pyruvate => acetyl-CoA (M00307)
